Glycine, serine and threonine metabolism in Candidatus Arthromitus sp. SFB-mouse-Japan
Subsystem of KBase model GCF_000270205.1, a genome-scale metabolic model of Candidatus Arthromitus sp. SFB-mouse-Japan. It holds 9 reactions and 6 genes.
The model file names no subsystems; reactions are grouped by the subsystem or pathway that their identifiers have in BiGG, VMH, KEGG or MetaCyc, so a group may be only a fragment of its pathway.

1. ATP:L-aspartate 4-phosphotransferase (rxn00337_c0), EC 2.7.2.4
   ATP + L-Aspartate <-> ADP + 4-Phospho-L-aspartate  (cytosol)
   Genes: SFBM_RS03870 and SFBM_RS00840

2. L-Aspartate-4-semialdehyde:NADP+ oxidoreductase (phosphorylating) (rxn01643_c0), EC 1.2.1.11
   NADPH + H+ + 4-Phospho-L-aspartate -> NADP + Phosphate + L-Aspartate4-semialdehyde  (cytosol)
   Genes: SFBM_RS02615

3. L-Homoserine:NADP+ oxidoreductase (rxn01302_c0), EC 1.1.1.3
   NADPH + H+ + L-Aspartate4-semialdehyde -> NADP + L-Homoserine  (cytosol)

4. 5,10-Methylenetetrahydrofolate:glycine hydroxymethyltransferase (rxn00692_c0), EC 2.1.2.1
   H2O + Glycine + 5-10-Methylenetetrahydrofolate <-> L-Serine + Tetrahydrofolate  (cytosol)
   Genes: SFBM_RS04445

5. 3-Phospho-D-glycerate:NAD+ 2-oxidoreductase (rxn01101_c0), EC 1.1.1.95
   NAD + 3-Phosphoglycerate <-> NADH + H+ + 3-Phosphonooxypyruvate  (cytosol)
   Genes: SFBM_RS05380

6. 3-Phosphoserine:2-oxoglutarate aminotransferase (rxn02914_c0), EC 2.6.1.52
   L-Glutamate + 3-Phosphonooxypyruvate -> 2-Oxoglutarate + phosphoserine  (cytosol)

7. O-phospho-L-serine phosphohydrolase (rxn00420_c0), EC 3.1.3.3
   H2O + phosphoserine -> Phosphate + L-Serine  (cytosol)
   Genes: SFBM_RS02980

8. L-threonine ammonia-lyase (2-oxobutanoate-forming) (rxn00737_c0), EC 4.3.1.19
   L-Threonine -> NH3 + 2-Oxobutyrate  (cytosol)

9. Succinyl-CoA:glycine C-succinyl-transferase(decarboxylating) (rxn00599_c0), EC 2.3.1.37
   Glycine + H+ + Succinyl-CoA -> CoA + CO2 + 5-Aminolevulinate  (cytosol)

Genes: SFBM_RS03870, SFBM_RS00840, SFBM_RS04445, SFBM_RS02615, SFBM_RS02980, SFBM_RS05380